Phenylobacterium-zucineum (paromita98/RECONSTRUCTION-OF-GENOME-SCALE-METABOLIC-MODEL): menaquinol-6 biosynthesis
Organism: Phenylobacterium zucineum
3 reactions and 1 gene.

- S-Adenosyl-L-methionine + Demethylphylloquinone -> H+ + S-Adenosyl-homocysteine + Vitamin K1 in the cytosol. rxn04674 (EC 2.1.1.163), encoded by NC_011144_1_3879271_3878531.
- S-Adenosyl-L-methionine + 2-Demethylmenaquinol 8 -> H+ + S-Adenosyl-homocysteine + Menaquinol 8 in the cytosol. S-adenosylmethione:2-demthylmenaquinole methyltransferase (menaquinone 8) (EC 2.1.1.163), encoded by NC_011144_1_3879271_3878531.
- S-Adenosyl-L-methionine + 2-[(2E,6E,10E,14E,18E)-3,7,11,15,19,23-hexamethyltetracosa-2,6,10,14,18,22-hexaen-1-yl]naphthalene-1,4-diol -> H+ + S-Adenosyl-homocysteine + Menaquinol6 in the cytosol. RXN-9220 (EC 2.1.1.163), encoded by NC_011144_1_3879271_3878531.